# Cardiolipin Biosynthesis CL(a-13:0/i-24:0/i-13:0/i-16:0) (SMP0048935, PW049843)

Organism: Homo sapiens
Category: Disease

## Description
Cardiolipin (CL) is an important component of the inner mitochondrial membrane where it constitutes about 20% of the total lipid composition. It is essential for the optimal function of numerous enzymes that are involved in mitochondrial energy metabolism. (Wikipedia) Cardiolipin biosynthesis occurs mainly in the mitochondria, but there also exists an alternative synthesis route for CDP-diacylglycerol that takes place in the endoplasmic reticulum. This second route may supplement this pathway. All membrane-localized enzymes are coloured dark green in the image. First, dihydroxyacetone phosphate (or glycerone phosphate) from glycolysis is used by the cytosolic enzyme glycerol-3-phosphate dehydrogenase [NAD(+)] to synthesize sn-glycerol 3-phosphate. Second, the mitochondrial outer membrane enzyme glycerol-3-phosphate acyltransferase esterifies an acyl-group to the sn-1 position of sn-glycerol 3-phosphate to form 1-acyl-sn-glycerol 3-phosphate (lysophosphatidic acid or LPA). Third, the enzyme 1-acyl-sn-glycerol-3-phosphate acyltransferase converts LPA into phosphatidic acid (PA or 1,2-diacyl-sn-glycerol 3-phosphate) by esterifying an acyl-group to the sn-2 position of the glycerol backbone. PA is then transferred to the inner mitochondrial membrane to continue cardiolipin synthesis. Fourth, magnesium-dependent phosphatidate cytidylyltransferase catalyzes the conversion of PA into CDP-diacylglycerol. Fifth, CDP-diacylglycerol--glycerol-3-phosphate 3-phosphatidyltransferase synthesizes phosphatidylglycerophosphate (PGP). Sixth, phosphatidylglycerophosphatase and protein-tyrosine phosphatase dephosphorylates PGP to form phosphatidylglycerol (PG). Last, cardiolipin synthase catalyzes the synthesis of cardiolipin by transferring a phosphatidyl group from a second CDP-diacylglycerol to PG. It requires a divalent metal cation cofactor. Newly synthesized cardiolipins undergo remodeling, a process carried out by the enzyme tafazzin. A mutated tafazzin gene disrupts this post-synthetic remodeling and causes Barth syndrome (BTHS), an X-linked human disease (PMID: 16973164). BTHS patients seem to lack acyl specificity and consequently, many potential cardiolipin species can exist (PMID: 16226238).

## Proteins
Phosphatidate cytidylyltransferase 2 (CDS2, O95674); Cardiolipin synthase (CRLS1, Q9UJA2); CDP-diacylglycerol--glycerol-3-phosphate 3-phosphatidyltransferase, mitochondrial (PGS1, Q32NB8); Glycerol-3-phosphate acyltransferase 1, mitochondrial (GPAM, Q9HCL2); Glycerol-3-phosphate dehydrogenase [NAD(+)], cytoplasmic (GPD1, P21695); Phosphatidylglycerophosphatase and protein-tyrosine phosphatase 1 (PTPMT1, Q8WUK0); 1-acyl-sn-glycerol-3-phosphate acyltransferase epsilon (AGPAT5, Q9NUQ2)

## Metabolites
Anteisotridecanoyl-CoA; CDP-DG(a-13:0/i-24:0); CDP-DG(i-13:0/i-16:0); CL(a-13:0/i-24:0/i-13:0/i-16:0); Coenzyme A; Cytidine monophosphate; Cytidine triphosphate; Dihydroxyacetone phosphate; Glycerol 3-phosphate; Hydrogen Ion; Isotetracosanoyl-CoA; LPA(a-13:0/0:0); NAD; NADH; PA(a-13:0/i-24:0); PG(a-13:0/i-24:0); PGP(a-13:0/i-24:0); Phosphate; Pyrophosphate; Water

## Reactions and transport
1. NADH + Dihydroxyacetone phosphate + Hydrogen Ion => NAD + Glycerol 3-phosphate; catalysed by Glycerol-3-phosphate dehydrogenase [NAD(+)], cytoplasmic (GPD1)
2. Anteisotridecanoyl-CoA + Glycerol 3-phosphate => Coenzyme A + LPA(a-13:0/0:0); catalysed by Glycerol-3-phosphate acyltransferase 1, mitochondrial (GPAM)
3. Isotetracosanoyl-CoA + LPA(a-13:0/0:0) => Coenzyme A + PA(a-13:0/i-24:0); catalysed by 1-acyl-sn-glycerol-3-phosphate acyltransferase epsilon (AGPAT5)
4. PA(a-13:0/i-24:0) + Cytidine triphosphate => CDP-DG(a-13:0/i-24:0) + Pyrophosphate; catalysed by Phosphatidate cytidylyltransferase 2 (CDS2); EC 2.7.7.41
5. CDP-DG(a-13:0/i-24:0) + Glycerol 3-phosphate => Cytidine monophosphate + PGP(a-13:0/i-24:0); catalysed by CDP-diacylglycerol--glycerol-3-phosphate 3-phosphatidyltransferase, mitochondrial (PGS1); EC 2.7.8.5
6. Water + PGP(a-13:0/i-24:0) => PG(a-13:0/i-24:0) + Phosphate; catalysed by Phosphatidylglycerophosphatase and protein-tyrosine phosphatase 1 (PTPMT1)
7. CDP-DG(i-13:0/i-16:0) + PG(a-13:0/i-24:0) => Cytidine monophosphate + CL(a-13:0/i-24:0/i-13:0/i-16:0); catalysed by Cardiolipin synthase (CRLS1)

## Linked pathways
Glycolysis via Dihydroxyacetone phosphate

## References
PMID 16678169, PMID 21173190, PMID 22409430, PMID 18238778, PMID 16460752, PMID 24549054, PMID 7772607, PMID 14702039, PMID 17974005